Pathway: 2-Oxocarboxylic acid metabolism - Flavisolibacter ginsenosidimutans
KEGG pathway fgg01210
Organism: Flavisolibacter ginsenosidimutans (Prokaryotes > Bacteria > Bacteroidota > Flavisolibacter)
Genes are placed on KEGG's reference pathway by orthology. The organism may not use every step.
Class: Pathway map

2-Oxocarboxylic acids, also called 2-oxo acids and alpha-keto acids, are the most elementary set of metabolites that includes pyruvate (2-oxopropanoate), 2-oxobutanoate, oxaloacetate (2-oxosuccinate) and 2-oxoglutarate. This diagram illustrates the architecture of chain extension and modification reaction modules for 2-oxocarboxylic acids. The chain extension module RM001 is a tricarboxylic pathway where acetyl-CoA derived carbon is used to extend the chain length by one. The chain modification modules RM002 (including RM032) and RM033, together with a reductive amination step (RC00006 or RC00036), generate basic and branched-chain amino acids, respectively. The modification module RM030 is used in the biosynthesis of glucosinolates, a class of plant secondary metabolites, for conversion to oxime followed by addition of thio-glucose moiety. Furthermore, the chain extension from 2-oxoadipate to 2-oxosuberate is followed by coenzyme B biosynthesis in methonogenic archaea.

## Valine/isoleucine biosynthesis, pyruvate => valine / 2-oxobutanoate => isoleucine (module M00019, complete in this genome)
1. Pyruvate => (S)-2-Acetolactate. (S)-2-Acetolactate + CO2 <=> 2 Pyruvate (R00226, EC 2.2.1.6). Catalysed by acetolactate synthase I/II/III large subunit: ilvB (FSB75_08405); acetolactate synthase I/III small subunit: ilvN (FSB75_08400).
2. (S)-2-Acetolactate <=> 3-Hydroxy-3-methyl-2-oxobutanoic acid (R05071, EC 1.1.1.86). Catalysed by ketol-acid reductoisomerase: ilvC (FSB75_08395).
3. 3-Hydroxy-3-methyl-2-oxobutanoic acid => (R)-2,3-Dihydroxy-3-methylbutanoate. (R)-2,3-Dihydroxy-3-methylbutanoate + NADP+ <=> 3-Hydroxy-3-methyl-2-oxobutanoic acid + NADPH + H+ (R04440, EC 1.1.1.86). Catalysed by ketol-acid reductoisomerase: ilvC.
* Alternative to steps 2-3: (S)-2-Acetolactate => (R)-2,3-Dihydroxy-3-methylbutanoate. (R)-2,3-Dihydroxy-3-methylbutanoate + NADP+ <=> (S)-2-Acetolactate + NADPH + H+ (R04439, EC 1.1.1.86). Catalysed by ketol-acid reductoisomerase: ilvC.
4. (R)-2,3-Dihydroxy-3-methylbutanoate => 3-Methyl-2-oxobutanoic acid. (R)-2,3-Dihydroxy-3-methylbutanoate <=> 3-Methyl-2-oxobutanoic acid + H2O (R04441, EC 4.2.1.9). Catalysed by dihydroxy-acid dehydratase: ilvD (FSB75_08410).
5. 3-Methyl-2-oxobutanoic acid <=> L-Valine. L-Valine + 2-Oxoglutarate <=> 3-Methyl-2-oxobutanoic acid + L-Glutamate (R01214, EC 2.6.1.42). Catalysed by branched-chain amino acid aminotransferase: FSB75_07950, FSB75_08415, FSB75_08880, FSB75_14695.
6. New starting compound: 2-Oxobutanoate => (S)-2-Aceto-2-hydroxybutanoate. Pyruvate + 2-Oxobutanoate <=> (S)-2-Aceto-2-hydroxybutanoate + CO2 (R08648, EC 2.2.1.6). Catalysed by acetolactate synthase I/II/III large subunit: ilvB; acetolactate synthase I/III small subunit: ilvN.
7. (S)-2-Aceto-2-hydroxybutanoate <=> (R)-3-Hydroxy-3-methyl-2-oxopentanoate (R05069, EC 1.1.1.86). Catalysed by ketol-acid reductoisomerase: ilvC.
8. (R)-3-Hydroxy-3-methyl-2-oxopentanoate => (R)-2,3-Dihydroxy-3-methylpentanoate. (R)-2,3-Dihydroxy-3-methylpentanoate + NADP+ <=> (R)-3-Hydroxy-3-methyl-2-oxopentanoate + NADPH + H+ (R05068, EC 1.1.1.86). Catalysed by ketol-acid reductoisomerase: ilvC.
9. (R)-2,3-Dihydroxy-3-methylpentanoate => (S)-3-Methyl-2-oxopentanoic acid. (R)-2,3-Dihydroxy-3-methylpentanoate <=> (S)-3-Methyl-2-oxopentanoic acid + H2O (R05070, EC 4.2.1.9). Catalysed by dihydroxy-acid dehydratase: ilvD.
10. (S)-3-Methyl-2-oxopentanoic acid <=> L-Isoleucine. L-Isoleucine + 2-Oxoglutarate <=> (S)-3-Methyl-2-oxopentanoic acid + L-Glutamate (R02199, EC 2.6.1.42). Catalysed by branched-chain amino acid aminotransferase: FSB75_07950, FSB75_08415, FSB75_08880, FSB75_14695.

## Citrate cycle, first carbon oxidation, oxaloacetate => 2-oxoglutarate (module M00010, complete in this genome)
1. Oxaloacetate + Acetyl-CoA => Citrate. Citrate + CoA <=> Acetyl-CoA + H2O + Oxaloacetate (R00351, EC 2.3.3.1). Catalysed by citrate synthase: FSB75_02310.
2. Citrate => Isocitrate. Citrate <=> cis-Aconitate + H2O (R01325, EC 4.2.1.3). Catalysed by aconitate hydratase A / 2-methylisocitrate dehydratase: FSB75_04100. Then: Isocitrate <=> cis-Aconitate + H2O (R01900, EC 4.2.1.3). Catalysed by aconitate hydratase A / 2-methylisocitrate dehydratase: FSB75_04100. Alternatively: Citrate <=> Isocitrate (R01324, EC 4.2.1.3). Catalysed by aconitate hydratase A / 2-methylisocitrate dehydratase: FSB75_04100.
3. Isocitrate => 2-Oxoglutarate. Isocitrate + NADP+ <=> Oxalosuccinate + NADPH + H+ (R01899, EC 1.1.1.42). Catalysed by isocitrate dehydrogenase: FSB75_06195, FSB75_18290. Then: Oxalosuccinate <=> 2-Oxoglutarate + CO2 (R00268, EC 1.1.1.42). Catalysed by isocitrate dehydrogenase: FSB75_06195, FSB75_18290. Alternatively: Isocitrate + NADP+ <=> 2-Oxoglutarate + CO2 + NADPH + H+ (R00267, EC 1.1.1.42). Catalysed by isocitrate dehydrogenase: FSB75_06195, FSB75_18290.

## Ornithine biosynthesis, glutamate => ornithine (module M00028, complete in this genome)
1. L-Glutamate => N-Acetyl-L-glutamate. Acetyl-CoA + L-Glutamate <=> CoA + N-Acetyl-L-glutamate (R00259, EC 2.3.1.1). Catalysed by amino-acid N-acetyltransferase: FSB75_14270, FSB75_15180.
2. N-Acetyl-L-glutamate => N-Acetyl-L-glutamate 5-phosphate. ATP + N-Acetyl-L-glutamate <=> ADP + N-Acetyl-L-glutamate 5-phosphate (R02649, EC 2.7.2.8). Catalysed by acetylglutamate kinase: argB (FSB75_01405).
3. N-Acetyl-L-glutamate 5-phosphate => N-Acetyl-L-glutamate 5-semialdehyde. N-Acetyl-L-glutamate 5-semialdehyde + Orthophosphate + NADP+ <=> N-Acetyl-L-glutamate 5-phosphate + NADPH + H+ (R03443, EC 1.2.1.38). Catalysed by N-acetyl-gamma-glutamyl-phosphate reductase: FSB75_01385.
4. N-Acetyl-L-glutamate 5-semialdehyde => N-Acetylornithine. N-Acetylornithine + 2-Oxoglutarate <=> N-Acetyl-L-glutamate 5-semialdehyde + L-Glutamate (R02283, EC 2.6.1.11). Catalysed by acetylornithine/N-succinyldiaminopimelate aminotransferase: FSB75_01395.
5. N-Acetylornithine => L-Ornithine. N-Acetylornithine + H2O <=> Acetate + L-Ornithine (R00669, EC 3.5.1.16). Catalysed by acetylornithine deacetylase: FSB75_01410.

## Leucine biosynthesis, 2-oxoisovalerate => 2-oxoisocaproate (module M00432, complete in this genome)
1. 3-Methyl-2-oxobutanoic acid + Acetyl-CoA => alpha-Isopropylmalate. alpha-Isopropylmalate + CoA <=> Acetyl-CoA + 3-Methyl-2-oxobutanoic acid + H2O (R01213, EC 2.3.3.13). Catalysed by 2-isopropylmalate synthase: FSB75_08435.
2. alpha-Isopropylmalate => (2R,3S)-3-Isopropylmalate. alpha-Isopropylmalate <=> 2-Isopropylmaleate + H2O (R03968, EC 4.2.1.33). Catalysed by 3-isopropylmalate/(R)-2-methylmalate dehydratase large subunit: leuC (FSB75_08430); 3-isopropylmalate/(R)-2-methylmalate dehydratase small subunit: leuD (FSB75_08425). Then: (2R,3S)-3-Isopropylmalate <=> 2-Isopropylmaleate + H2O (R04001, EC 4.2.1.33). Catalysed by 3-isopropylmalate/(R)-2-methylmalate dehydratase large subunit: leuC; 3-isopropylmalate/(R)-2-methylmalate dehydratase small subunit: leuD.
3. (2R,3S)-3-Isopropylmalate => 4-Methyl-2-oxopentanoate. (2R,3S)-3-Isopropylmalate + NAD+ <=> (2S)-2-Isopropyl-3-oxosuccinate + NADH + H+ (R04426, EC 1.1.1.85). Catalysed by 3-isopropylmalate dehydrogenase: leuB (FSB75_08420). Then: 4-Methyl-2-oxopentanoate + CO2 <=> (2S)-2-Isopropyl-3-oxosuccinate (R01652). Non-enzymatic.

## Isoleucine biosynthesis, pyruvate => 2-oxobutanoate (module M00535, partly present)
1. Pyruvate => (R)-2-Methylmalate. Reaction R07399. No gene is listed for this step.
2. (R)-2-Methylmalate => 2-Methylmaleate. (R)-2-Methylmalate <=> 2-Methylmaleate + H2O (R03896, EC 4.2.1.35). Catalysed by 3-isopropylmalate/(R)-2-methylmalate dehydratase large subunit: leuC; 3-isopropylmalate/(R)-2-methylmalate dehydratase small subunit: leuD.
3. 2-Methylmaleate => D-erythro-3-Methylmalate. 2-Methylmaleate + H2O <=> D-erythro-3-Methylmalate (R03898, EC 4.2.1.35). Catalysed by 3-isopropylmalate/(R)-2-methylmalate dehydratase large subunit: leuC; 3-isopropylmalate/(R)-2-methylmalate dehydratase small subunit: leuD.
4. D-erythro-3-Methylmalate => 2-Oxobutanoate. 2-Oxobutanoate + CO2 + NADH + H+ <=> D-erythro-3-Methylmalate + NAD+ (R00994, EC 1.1.1.85). Catalysed by 3-isopropylmalate dehydrogenase: leuB.

## Further reactions
* L-Aspartate => 4-Phospho-L-aspartate. ATP + L-Aspartate <=> ADP + 4-Phospho-L-aspartate (R00480, EC 2.7.2.4). Catalysed by aspartate kinase: FSB75_01490, FSB75_03485.
* 4-Phospho-L-aspartate => L-Aspartate 4-semialdehyde. L-Aspartate 4-semialdehyde + Orthophosphate + NADP+ <=> 4-Phospho-L-aspartate + NADPH + H+ (R02291, EC 1.2.1.11). Catalysed by aspartate-semialdehyde dehydrogenase: FSB75_17775.
* Links 2-Oxoglutarate + L-Phenylalanine and L-Glutamate + Phenylpyruvate. L-Phenylalanine + 2-Oxoglutarate <=> Phenylpyruvate + L-Glutamate (R00694, EC 2.6.1.1). Catalysed by aspartate aminotransferase: FSB75_04380, FSB75_09335, FSB75_15525.
* Links 2-Oxoglutarate + L-Tyrosine and L-Glutamate + 3-(4-Hydroxyphenyl)pyruvate. L-Tyrosine + 2-Oxoglutarate <=> 3-(4-Hydroxyphenyl)pyruvate + L-Glutamate (R00734, EC 2.6.1.1). Catalysed by aspartate aminotransferase: FSB75_04380, FSB75_09335, FSB75_15525.
* 2-Oxoglutarate => Succinyl-CoA. 2 Reduced ferredoxin + Succinyl-CoA + CO2 + 2 H+ <=> 2 Oxidized ferredoxin + 2-Oxoglutarate + CoA (R01197, EC 1.2.7.11, 1.2.7.3). Catalysed by 2-oxoglutarate/2-oxoacid ferredoxin oxidoreductase subunit alpha: FSB75_16130; 2-oxoglutarate/2-oxoacid ferredoxin oxidoreductase subunit beta: FSB75_17890.
* 2-Oxoglutarate => Succinyl-CoA. 2-Oxoglutarate + CoA + NAD+ <=> Succinyl-CoA + CO2 + NADH + H+ (R08549, EC 1.2.1.105). Catalysed by 2-oxoglutarate dehydrogenase E1 component: FSB75_07665; dihydrolipoyl dehydrogenase: lpdA (FSB75_04645); 2-oxoglutarate dehydrogenase E2 component (dihydrolipoamide succinyltransferase): FSB75_01665, odhB (FSB75_07660).
* 2-Oxoadipate => Glutaryl-CoA. 2-Oxoadipate + CoA + NAD+ <=> Glutaryl-CoA + CO2 + NADH + H+ (R01933, EC 1.2.1.-). Catalysed by dihydrolipoyl dehydrogenase: lpdA; 2-oxoglutarate dehydrogenase E2 component (dihydrolipoamide succinyltransferase): FSB75_01665, odhB.
* Pyruvate => Acetyl-CoA. Pyruvate + CoA + NAD+ <=> Acetyl-CoA + CO2 + NADH + H+ (R00209, EC 1.2.1.104). Catalysed by pyruvate dehydrogenase E1 component subunit alpha: pdhA (FSB75_03230); pyruvate dehydrogenase E1 component subunit beta: FSB75_04155; dihydrolipoyl dehydrogenase: lpdA; pyruvate dehydrogenase E2 component (dihydrolipoyllysine-residue acetyltransferase): FSB75_08130.
* Pyruvate => Acetyl-CoA. 2 Reduced ferredoxin + Acetyl-CoA + CO2 + 2 H+ <=> 2 Oxidized ferredoxin + Pyruvate + CoA (R01196, EC 1.2.7.11). Catalysed by 2-oxoglutarate/2-oxoacid ferredoxin oxidoreductase subunit alpha: FSB75_16130; 2-oxoglutarate/2-oxoacid ferredoxin oxidoreductase subunit beta: FSB75_17890.
* 3-Methyl-2-oxobutanoic acid => 2-Methylpropanoyl-CoA. 3-Methyl-2-oxobutanoic acid + CoA + NAD+ <=> 2-Methylpropanoyl-CoA + CO2 + NADH + H+ (R01210, EC 1.2.1.25). Catalysed by dihydrolipoyl dehydrogenase: lpdA; 2-oxoisovalerate dehydrogenase E1 component: FSB75_13440, FSB75_16295.
* 2-Oxobutanoate <=> (S)-2-Aminobutanoate. (S)-2-Aminobutanoate + 2-Oxoglutarate <=> 2-Oxobutanoate + L-Glutamate (R10991, EC 2.6.1.42). Catalysed by branched-chain amino acid aminotransferase: FSB75_07950, FSB75_08415, FSB75_08880, FSB75_14695.
* (S)-3-Methyl-2-oxopentanoic acid => (S)-2-Methylbutanoyl-CoA. (S)-3-Methyl-2-oxopentanoic acid + CoA + NAD+ <=> (S)-2-Methylbutanoyl-CoA + CO2 + NADH + H+ (R03171, EC 1.2.1.25). Catalysed by dihydrolipoyl dehydrogenase: lpdA; 2-oxoisovalerate dehydrogenase E1 component: FSB75_13440, FSB75_16295.
* Oxaloacetate <=> L-Aspartate. L-Aspartate + 2-Oxoglutarate <=> Oxaloacetate + L-Glutamate (R00355, EC 2.6.1.1). Catalysed by aspartate aminotransferase: FSB75_04380, FSB75_09335, FSB75_15525.
* alpha-Isopropylmalate => (2R,3S)-3-Isopropylmalate. (2R,3S)-3-Isopropylmalate <=> alpha-Isopropylmalate (R10170, EC 4.2.1.33). Catalysed by 3-isopropylmalate/(R)-2-methylmalate dehydratase large subunit: leuC; 3-isopropylmalate/(R)-2-methylmalate dehydratase small subunit: leuD.
* (2R,3S)-3-Isopropylmalate => 4-Methyl-2-oxopentanoate. (2R,3S)-3-Isopropylmalate + NAD+ <=> 4-Methyl-2-oxopentanoate + CO2 + NADH + H+ (R10052, EC 1.1.1.85). Catalysed by 3-isopropylmalate dehydrogenase: leuB.
* 4-Methyl-2-oxopentanoate <=> L-Leucine. L-Leucine + 2-Oxoglutarate <=> 4-Methyl-2-oxopentanoate + L-Glutamate (R01090, EC 2.6.1.42). Catalysed by branched-chain amino acid aminotransferase: FSB75_07950, FSB75_08415, FSB75_08880, FSB75_14695.
* 4-Methyl-2-oxopentanoate => 3-Methylbutanoyl-CoA. 4-Methyl-2-oxopentanoate + CoA + NAD+ <=> 3-Methylbutanoyl-CoA + CO2 + NADH + H+ (R01651, EC 1.2.1.25). Catalysed by dihydrolipoyl dehydrogenase: lpdA; 2-oxoisovalerate dehydrogenase E1 component: FSB75_13440, FSB75_16295.
* 2-(2'-Methylthio)ethylmalic acid <=> 3-(2'-Methylthio)ethylmalic acid (R08620, EC 4.2.1.170). Catalysed by 3-isopropylmalate/(R)-2-methylmalate dehydratase large subunit: leuC.
* Links 2-Oxo-5-methylthiopentanoic acid and Homomethionine. 2-Oxo-5-methylthiopentanoic acid + L-Amino acid <=> Homomethionine + 2-Oxo acid (R08622, EC 2.6.1.-). Catalysed by branched-chain amino acid aminotransferase: FSB75_07950, FSB75_08415, FSB75_08880, FSB75_14695.
* 2-(3'-Methylthio)propylmalic acid <=> 3-(3'-Methylthio)propylmalic acid (R08624, EC 4.2.1.170). Catalysed by 3-isopropylmalate/(R)-2-methylmalate dehydratase large subunit: leuC.
* Links 2-Oxo-6-methylthiohexanoic acid and Dihomomethionine. 2-Oxo-6-methylthiohexanoic acid + L-Amino acid <=> Dihomomethionine + 2-Oxo acid (R08626, EC 2.6.1.-). Catalysed by branched-chain amino acid aminotransferase: FSB75_07950, FSB75_08415, FSB75_08880, FSB75_14695.
* 2-(4'-Methylthio)butylmalic acid <=> 3-(4'-Methylthio)butylmalic acid (R08628, EC 4.2.1.170). Catalysed by 3-isopropylmalate/(R)-2-methylmalate dehydratase large subunit: leuC.
* 2-(5'-Methylthio)pentylmalic acid <=> 3-(5'-Methylthio)pentylmalic acid (R08634, EC 4.2.1.170). Catalysed by 3-isopropylmalate/(R)-2-methylmalate dehydratase large subunit: leuC.
* 2-(6'-Methylthio)hexylmalic acid <=> 3-(6'-Methylthio)hexylmalic acid (R08641, EC 4.2.1.170). Catalysed by 3-isopropylmalate/(R)-2-methylmalate dehydratase large subunit: leuC.
* 2-(7'-Methylthio)heptylmalic acid <=> 3-(7'-Methylthio)heptylmalic acid (R08645, EC 4.2.1.170). Catalysed by 3-isopropylmalate/(R)-2-methylmalate dehydratase large subunit: leuC.

## Modules complete in this genome
* Valine/isoleucine biosynthesis, pyruvate => valine / 2-oxobutanoate => isoleucine (M00019)
* Ornithine biosynthesis, glutamate => ornithine (M00028)
* Citrate cycle, first carbon oxidation, oxaloacetate => 2-oxoglutarate (M00010)
* Citrate cycle, second carbon oxidation, 2-oxoglutarate => oxaloacetate (M00011)
* Leucine biosynthesis, 2-oxoisovalerate => 2-oxoisocaproate (M00432)
* Pyruvate oxidation, pyruvate => acetyl-CoA (M00307)

## Related pathways
* Citrate cycle (TCA cycle); Arginine biosynthesis; Alanine, aspartate and glutamate metabolism; Glycine, serine and threonine metabolism; Cysteine and methionine metabolism; Valine, leucine and isoleucine biosynthesis; Lysine biosynthesis; Lysine degradation; Pyruvate metabolism; Propanoate metabolism; Methane metabolism
